Reactions with no subsystem in Komagataella phaffii GS115 (part 63 of 115)
Subsystem of modelPP_galactosidase (edkerk/pcSecYeastSpecies), a genome-scale metabolic model of Komagataella phaffii GS115. It holds 18090 reactions and 849 genes.

12777. PAS chr2-2 0481 OG M1 M9 GPImisfoldII
   PAS_chr2-2_0481_OG_M1_M9_misf_G3 => PAS_chr2-2_0481_OG_M1_M9_misf_G4  (endoplasmic reticulum)

12778. PAS_chr2-2_0481_OG_M1_M9_Survaliancecplx formation of misfoled protein_Yos9p_Hrd3p_Hrd1p_Usa1p_Der1p
   PAS_chr2-2_0481_OG_M1_M9_misf_G4 => PAS_chr2-2_0481_OG_M1_M9_misf_G5  (endoplasmic reticulum)

12779. PAS chr2-2 0481 OG M1 M9 cycle accumulation
   PAS_chr2-2_0481_OG_M1_M9_misf => PAS_chr2-2_0481_OG_M1_M9_misf2  (endoplasmic reticulum)

12780. PAS chr2-2 0481 OG M1 M9 cycle accumulation sec acc kar2p complex
   90 ATP + 90 H2O + PAS_chr2-2_0481_OG_M1_M9_misf2 => 90 ADP + 90 Phosphate + 90 H+ + PAS_chr2-2_0481_OG_M1_M9_misfolding_acc  (endoplasmic reticulum)

12781. PAS_chr3_0006 folding into c
   PAS_chr3_0006_peptide => PAS_chr3_0006_folding  (cytoplasm)

12782. PAS_chr3_0006 Misfolding
   PAS_chr3_0006_folding => PAS_chr3_0006_misfolding  (cytoplasm)

12783. PAS_chr3_0006 Misfolding
   PAS_chr3_0006_misfolding => PAS_chr3_0006_subunit  (cytoplasm)

12784. r_PAS_chr3_0006_subunit_degradation
   460 H2O + 460 ATP + PAS_chr3_0006_subunit => 460 H+ + 460 Phosphate + 5 L-Glutamine + 15 L-Glutamate + 460 ADP + 6 L-Methionine + 25 L-Serine + 28 L-Alanine + 25 L-Aspartate + 37 Glycine + 14 L-Asparagine + 22 L-Arginine + 3 L-Tryptophan + 6 L-Phenylalanine + 20 L-Lysine + 13 L-Tyrosine + 17 L-Threonine + 10 L-Cysteine + 38 L-Leucine + 7 L-Histidine + 29 L-Valine + 15 L-Proline + 20 L-Isoleucine  (cytoplasm)

12785. PAS_chr3_0014 folding into c
   PAS_chr3_0014_peptide => PAS_chr3_0014_folding  (cytoplasm)

12786. PAS_chr3_0014 Misfolding
   PAS_chr3_0014_folding => PAS_chr3_0014_misfolding  (cytoplasm)

12787. PAS_chr3_0014 Misfolding
   PAS_chr3_0014_misfolding => PAS_chr3_0014_subunit  (cytoplasm)

12788. r_PAS_chr3_0014_subunit_degradation
   458 H2O + 458 ATP + PAS_chr3_0014_subunit => 458 H+ + 458 Phosphate + 9 L-Glutamine + 21 L-Glutamate + 458 ADP + 4 L-Methionine + 26 L-Serine + 25 L-Alanine + 24 L-Aspartate + 22 Glycine + 18 L-Asparagine + 13 L-Arginine + 5 L-Tryptophan + 13 L-Phenylalanine + 21 L-Lysine + 10 L-Tyrosine + 24 L-Threonine + 2 L-Cysteine + 46 L-Leucine + 6 L-Histidine + 29 L-Valine + 16 L-Proline + 20 L-Isoleucine  (cytoplasm)

12789. PAS_chr3_0018_Post_translation_PSTA_sec_RAC_complex
   PAS_chr3_0018_peptide => PAS_chr3_0018_translocate_1  (cytoplasm)

12790. PAS_chr3_0018_Post_translation_PSTA_sec_Ssa1_Ydj1_Snl1_complex
   H2O + ATP + PAS_chr3_0018_translocate_1 => H+ + Phosphate + ADP + PAS_chr3_0018_translocate_2  (cytoplasm)

12791. PAS_chr3_0018_Post_translation_PSTA_sec_SEC61SEC63C_complex
   PAS_chr3_0018_translocate_2 => PAS_chr3_0018_translocate_3  (cytoplasm)

12792. PAS_chr3_0018_OG_EROG_Pmt2p_Pmt5p_Pmt1p_Pmt6p_Pmt4p_complex ER O-glycosylation
   3 Dolichyl phosphate D-mannose + PAS_chr3_0018 => 3 Dolichyl phosphate + PAS_chr3_0018_OG_M1  (endoplasmic reticulum)

12793. PAS_chr3_0018_OG_M1_ERNG_NG_OSTC_complex ER N-glycosylation
   (Glc)3(GlcNAc)2(Man)9(PP-Dol)1 + PAS_chr3_0018_OG_M1 => Dolichyl phosphate + PAS_chr3_0018_OG_M1_G3M9  (endoplasmic reticulum)

12794. PAS_chr3_0018_OG_M1_ERNG_FLI_NG_Cwh41p_complex ER Glycan trimming I
   H2O + PAS_chr3_0018_OG_M1_G3M9 => D-Glucose + PAS_chr3_0018_OG_M1_G2M9  (endoplasmic reticulum)

12795. PAS_chr3_0018_OG_M1_ERNG_FLII_NG_Rot2p_complex ER Glycan trimming II
   H2O + PAS_chr3_0018_OG_M1_G2M9 => D-Glucose + PAS_chr3_0018_OG_M1_G1M9  (endoplasmic reticulum)

12796. PAS_chr3_0018_OG_M1_ERNG_FLIII_NG_Rot2p_complex ER Glycan trimming III
   H2O + PAS_chr3_0018_OG_M1_G1M9 => D-Glucose + PAS_chr3_0018_OG_M1_M9  (endoplasmic reticulum)

12797. PAS_chr3_0018_OG_M1_ERNG_FLIV_NG_Mns1p_complex ER demanosylation I
   H2O + PAS_chr3_0018_OG_M1_M9 => D-Mannose + PAS_chr3_0018_OG_M1_M8  (endoplasmic reticulum)

12798. PAS_chr3_0018_OG_M1_M8_COPII_TransM_ERGL1B_sec_Sec12p_Sar1p_Sec23p_Sec24p_Bet1p_Bos1p_complex Pre budding complex forming for soluble proteins
   H2O + GTP + PAS_chr3_0018_OG_M1_M8 => Phosphate + H+ + GDP + PAS_chr3_0018_OG_M1_M8_COP_coated  (endoplasmic reticulum)

12799. PAS_chr3_0018_OG_M1_M8_COPII_TransM_ERGL1B_sec_Sec12p_Sar1p_Shl23p_Lst1p_Bet1p_Bos1p_complex Pre budding complex forming for soluble proteins
   H2O + GTP + PAS_chr3_0018_OG_M1_M8 => Phosphate + H+ + GDP + PAS_chr3_0018_OG_M1_M8_COP_coated  (endoplasmic reticulum)

12800. PAS chr3 0018 OG M1 M9 ERAD misfold sec Kar2p complex
   14 ATP + 14 H2O + PAS_chr3_0018_OG_M1_M9 => 14 ADP + 14 Phosphate + 14 H+ + PAS_chr3_0018_OG_M1_M9_misf  (endoplasmic reticulum)

12801. PAS chr3 0018 OG M1 M9 ERAD2B
   PAS_chr3_0018_OG_M1_M9_misf => PAS_chr3_0018_OG_M1_M9_misf_G1  (endoplasmic reticulum)

12802. PAS_chr3_0018_OG_M1_M9_ER demanosylation_s_ERAD3A_sec_Mns1p_complex
   H2O + PAS_chr3_0018_OG_M1_M9_misf_G1 => D-Mannose + PAS_chr3_0018_OG_M1_M9_misf_G2  (endoplasmic reticulum)

12803. PAS_chr3_0018_OG_M1_M9_ERNG_FL_NG_Htm1p_Pdi1P complex ER demanosylation
   H2O + PAS_chr3_0018_OG_M1_M9_misf_G2 => D-Mannose + PAS_chr3_0018_OG_M1_M9_misf_G3  (endoplasmic reticulum)

12804. PAS chr3 0018 OG M1 M9 GPImisfoldII
   PAS_chr3_0018_OG_M1_M9_misf_G3 => PAS_chr3_0018_OG_M1_M9_misf_G4  (endoplasmic reticulum)

12805. PAS_chr3_0018_OG_M1_M9_Survaliancecplx formation of misfoled protein_Yos9p_Hrd3p_Hrd1p_Usa1p_Der1p
   PAS_chr3_0018_OG_M1_M9_misf_G4 => PAS_chr3_0018_OG_M1_M9_misf_G5  (endoplasmic reticulum)

12806. PAS chr3 0018 OG M1 M9 cycle accumulation
   PAS_chr3_0018_OG_M1_M9_misf => PAS_chr3_0018_OG_M1_M9_misf2  (endoplasmic reticulum)

12807. PAS chr3 0018 OG M1 M9 cycle accumulation sec acc kar2p complex
   140 ATP + 140 H2O + PAS_chr3_0018_OG_M1_M9_misf2 => 140 ADP + 140 Phosphate + 140 H+ + PAS_chr3_0018_OG_M1_M9_misfolding_acc  (endoplasmic reticulum)

12808. PAS_chr3_0022_Post_translation_PSTA_sec_RAC_complex
   PAS_chr3_0022_peptide => PAS_chr3_0022_translocate_1  (cytoplasm)

12809. PAS_chr3_0022_Post_translation_PSTA_sec_Ssa1_Ydj1_Snl1_complex
   H2O + ATP + PAS_chr3_0022_translocate_1 => H+ + Phosphate + ADP + PAS_chr3_0022_translocate_2  (cytoplasm)

12810. PAS_chr3_0022_Post_translation_PSTA_sec_SEC61SEC63C_complex
   PAS_chr3_0022_translocate_2 => PAS_chr3_0022_translocate_3  (cytoplasm)

12811. PAS_chr3_0022_OG_EROG_Pmt2p_Pmt5p_Pmt1p_Pmt6p_Pmt4p_complex ER O-glycosylation
   Dolichyl phosphate D-mannose + PAS_chr3_0022 => Dolichyl phosphate + PAS_chr3_0022_OG_M1  (endoplasmic reticulum)

12812. PAS_chr3_0022_OG_M1_ERNG_NG_OSTC_complex ER N-glycosylation
   2 (Glc)3(GlcNAc)2(Man)9(PP-Dol)1 + PAS_chr3_0022_OG_M1 => 2 Dolichyl phosphate + PAS_chr3_0022_OG_M1_G3M9  (endoplasmic reticulum)

12813. PAS_chr3_0022_OG_M1_ERNG_FLI_NG_Cwh41p_complex ER Glycan trimming I
   2 H2O + PAS_chr3_0022_OG_M1_G3M9 => 2 D-Glucose + PAS_chr3_0022_OG_M1_G2M9  (endoplasmic reticulum)

12814. PAS_chr3_0022_OG_M1_ERNG_FLII_NG_Rot2p_complex ER Glycan trimming II
   2 H2O + PAS_chr3_0022_OG_M1_G2M9 => 2 D-Glucose + PAS_chr3_0022_OG_M1_G1M9  (endoplasmic reticulum)

12815. PAS_chr3_0022_OG_M1_ERNG_FLIII_NG_Rot2p_complex ER Glycan trimming III
   2 H2O + PAS_chr3_0022_OG_M1_G1M9 => 2 D-Glucose + PAS_chr3_0022_OG_M1_M9  (endoplasmic reticulum)

12816. PAS_chr3_0022_OG_M1_ERNG_FLIV_NG_Mns1p_complex ER demanosylation I
   2 H2O + PAS_chr3_0022_OG_M1_M9 => 2 D-Mannose + PAS_chr3_0022_OG_M1_M8  (endoplasmic reticulum)

12817. PAS_chr3_0022_OG_M1_M8_COPII_TransM_ERGL1B_sec_Sec12p_Sar1p_Sec23p_Sec24p_Bet1p_Bos1p_complex Pre budding complex forming for soluble proteins
   H2O + GTP + PAS_chr3_0022_OG_M1_M8 => Phosphate + H+ + GDP + PAS_chr3_0022_OG_M1_M8_COP_coated  (endoplasmic reticulum)

12818. PAS_chr3_0022_OG_M1_M8_COPII_TransM_ERGL1B_sec_Sec12p_Sar1p_Shl23p_Lst1p_Bet1p_Bos1p_complex Pre budding complex forming for soluble proteins
   H2O + GTP + PAS_chr3_0022_OG_M1_M8 => Phosphate + H+ + GDP + PAS_chr3_0022_OG_M1_M8_COP_coated  (endoplasmic reticulum)

12819. PAS chr3 0022 OG M1 M9 ERAD misfold sec Kar2p complex
   15 ATP + 15 H2O + PAS_chr3_0022_OG_M1_M9 => 15 ADP + 15 Phosphate + 15 H+ + PAS_chr3_0022_OG_M1_M9_misf  (endoplasmic reticulum)

12820. PAS chr3 0022 OG M1 M9 ERAD2B
   PAS_chr3_0022_OG_M1_M9_misf => PAS_chr3_0022_OG_M1_M9_misf_G1  (endoplasmic reticulum)

12821. PAS_chr3_0022_OG_M1_M9_ER demanosylation_s_ERAD3A_sec_Mns1p_complex
   2 H2O + PAS_chr3_0022_OG_M1_M9_misf_G1 => 2 D-Mannose + PAS_chr3_0022_OG_M1_M9_misf_G2  (endoplasmic reticulum)

12822. PAS_chr3_0022_OG_M1_M9_ERNG_FL_NG_Htm1p_Pdi1P complex ER demanosylation
   2 H2O + PAS_chr3_0022_OG_M1_M9_misf_G2 => 2 D-Mannose + PAS_chr3_0022_OG_M1_M9_misf_G3  (endoplasmic reticulum)

12823. PAS chr3 0022 OG M1 M9 GPImisfoldII
   PAS_chr3_0022_OG_M1_M9_misf_G3 => PAS_chr3_0022_OG_M1_M9_misf_G4  (endoplasmic reticulum)

12824. PAS_chr3_0022_OG_M1_M9_Survaliancecplx formation of misfoled protein_Yos9p_Hrd3p_Hrd1p_Usa1p_Der1p
   PAS_chr3_0022_OG_M1_M9_misf_G4 => PAS_chr3_0022_OG_M1_M9_misf_G5  (endoplasmic reticulum)

12825. PAS chr3 0022 OG M1 M9 cycle accumulation
   PAS_chr3_0022_OG_M1_M9_misf => PAS_chr3_0022_OG_M1_M9_misf2  (endoplasmic reticulum)

12826. PAS chr3 0022 OG M1 M9 cycle accumulation sec acc kar2p complex
   150 ATP + 150 H2O + PAS_chr3_0022_OG_M1_M9_misf2 => 150 ADP + 150 Phosphate + 150 H+ + PAS_chr3_0022_OG_M1_M9_misfolding_acc  (endoplasmic reticulum)

12827. PAS_chr3_0024_Post_translation_PSTA_sec_RAC_complex
   PAS_chr3_0024_peptide => PAS_chr3_0024_translocate_1  (cytoplasm)

12828. PAS_chr3_0024_Post_translation_PSTA_sec_Ssa1_Ydj1_Snl1_complex
   H2O + ATP + PAS_chr3_0024_translocate_1 => H+ + Phosphate + ADP + PAS_chr3_0024_translocate_2  (cytoplasm)

12829. PAS_chr3_0024_Post_translation_PSTA_sec_SEC61SEC63C_complex
   PAS_chr3_0024_translocate_2 => PAS_chr3_0024_translocate_3  (cytoplasm)

12830. PAS_chr3_0024_ERNG_NG_OSTC_complex ER N-glycosylation
   2 (Glc)3(GlcNAc)2(Man)9(PP-Dol)1 + PAS_chr3_0024 => 2 Dolichyl phosphate + PAS_chr3_0024_G3M9  (endoplasmic reticulum)

12831. PAS_chr3_0024_ERNG_FLI_NG_Cwh41p_complex ER Glycan trimming I
   2 H2O + PAS_chr3_0024_G3M9 => 2 D-Glucose + PAS_chr3_0024_G2M9  (endoplasmic reticulum)

12832. PAS_chr3_0024_ERNG_FLII_NG_Rot2p_complex ER Glycan trimming II
   2 H2O + PAS_chr3_0024_G2M9 => 2 D-Glucose + PAS_chr3_0024_G1M9  (endoplasmic reticulum)

12833. PAS_chr3_0024_ERNG_FLIII_NG_Rot2p_complex ER Glycan trimming III
   2 H2O + PAS_chr3_0024_G1M9 => 2 D-Glucose + PAS_chr3_0024_M9  (endoplasmic reticulum)

12834. PAS_chr3_0024_ERNG_FLIV_NG_Mns1p_complex ER demanosylation I
   2 H2O + PAS_chr3_0024_M9 => 2 D-Mannose + PAS_chr3_0024_M8  (endoplasmic reticulum)

12835. PAS_chr3_0024_M8_COPII_TransM_ERGL1B_sec_Sec12p_Sar1p_Sec23p_Sec24p_Bet1p_Bos1p_complex Pre budding complex forming for soluble proteins
   H2O + GTP + PAS_chr3_0024_M8 => Phosphate + H+ + GDP + PAS_chr3_0024_M8_COP_coated  (endoplasmic reticulum)

12836. PAS_chr3_0024_M8_COPII_TransM_ERGL1B_sec_Sec12p_Sar1p_Shl23p_Lst1p_Bet1p_Bos1p_complex Pre budding complex forming for soluble proteins
   H2O + GTP + PAS_chr3_0024_M8 => Phosphate + H+ + GDP + PAS_chr3_0024_M8_COP_coated  (endoplasmic reticulum)

12837. PAS chr3 0024 M9 ERAD misfold sec Kar2p complex
   17 ATP + 17 H2O + PAS_chr3_0024_M9 => 17 ADP + 17 Phosphate + 17 H+ + PAS_chr3_0024_M9_misf  (endoplasmic reticulum)

12838. PAS chr3 0024 M9 ERAD2B
   PAS_chr3_0024_M9_misf => PAS_chr3_0024_M9_misf_G1  (endoplasmic reticulum)

12839. PAS_chr3_0024_M9_ER demanosylation_s_ERAD3A_sec_Mns1p_complex
   2 H2O + PAS_chr3_0024_M9_misf_G1 => 2 D-Mannose + PAS_chr3_0024_M9_misf_G2  (endoplasmic reticulum)

12840. PAS_chr3_0024_M9_ERNG_FL_NG_Htm1p_Pdi1P complex ER demanosylation
   2 H2O + PAS_chr3_0024_M9_misf_G2 => 2 D-Mannose + PAS_chr3_0024_M9_misf_G3  (endoplasmic reticulum)

12841. PAS chr3 0024 M9 GPImisfoldII
   PAS_chr3_0024_M9_misf_G3 => PAS_chr3_0024_M9_misf_G4  (endoplasmic reticulum)

12842. PAS_chr3_0024_M9_Survaliancecplx formation of misfoled protein_Yos9p_Hrd3p_Hrd1p_Usa1p_Der1p
   PAS_chr3_0024_M9_misf_G4 => PAS_chr3_0024_M9_misf_G5  (endoplasmic reticulum)

12843. PAS chr3 0024 M9 cycle accumulation
   PAS_chr3_0024_M9_misf => PAS_chr3_0024_M9_misf2  (endoplasmic reticulum)

12844. PAS chr3 0024 M9 cycle accumulation sec acc kar2p complex
   170 ATP + 170 H2O + PAS_chr3_0024_M9_misf2 => 170 ADP + 170 Phosphate + 170 H+ + PAS_chr3_0024_M9_misfolding_acc  (endoplasmic reticulum)

12845. PAS_chr3_0036_Post_translation_PSTA_sec_RAC_complex
   PAS_chr3_0036_peptide => PAS_chr3_0036_translocate_1  (cytoplasm)

12846. PAS_chr3_0036_Post_translation_PSTA_sec_Ssa1_Ydj1_Snl1_complex
   H2O + ATP + PAS_chr3_0036_translocate_1 => H+ + Phosphate + ADP + PAS_chr3_0036_translocate_2  (cytoplasm)

12847. PAS_chr3_0036_Post_translation_PSTA_sec_SEC61SEC63C_complex
   PAS_chr3_0036_translocate_2 => PAS_chr3_0036_translocate_3  (cytoplasm)

12848. PAS_chr3_0036_ERNG_NG_OSTC_complex ER N-glycosylation
   2 (Glc)3(GlcNAc)2(Man)9(PP-Dol)1 + PAS_chr3_0036 => 2 Dolichyl phosphate + PAS_chr3_0036_G3M9  (endoplasmic reticulum)

12849. PAS_chr3_0036_ERNG_FLI_NG_Cwh41p_complex ER Glycan trimming I
   2 H2O + PAS_chr3_0036_G3M9 => 2 D-Glucose + PAS_chr3_0036_G2M9  (endoplasmic reticulum)

12850. PAS_chr3_0036_ERNG_FLII_NG_Rot2p_complex ER Glycan trimming II
   2 H2O + PAS_chr3_0036_G2M9 => 2 D-Glucose + PAS_chr3_0036_G1M9  (endoplasmic reticulum)

12851. PAS_chr3_0036_ERNG_FLIII_NG_Rot2p_complex ER Glycan trimming III
   2 H2O + PAS_chr3_0036_G1M9 => 2 D-Glucose + PAS_chr3_0036_M9  (endoplasmic reticulum)

12852. PAS_chr3_0036_ERNG_FLIV_NG_Mns1p_complex ER demanosylation I
   2 H2O + PAS_chr3_0036_M9 => 2 D-Mannose + PAS_chr3_0036_M8  (endoplasmic reticulum)

12853. PAS_chr3_0036_M8_s_COPII_normal_ERGL1A_sec_Sec12p_Sar1p_Sec23p_Sec24p_Erv29p_Bet1p_Bos1p_complex Pre budding complex forming for soluble proteins
   H2O + GTP + PAS_chr3_0036_M8 => Phosphate + H+ + GDP + PAS_chr3_0036_M8_COP_coated  (endoplasmic reticulum)

12854. PAS_chr3_0036_M8_s_COPII_normal_ERGL1A_sec_Sec12p_Sar1p_Shl23p_Lst1p_Erv29p_Bet1p_Bos1p_complex Pre budding complex forming for soluble proteins
   H2O + GTP + PAS_chr3_0036_M8 => Phosphate + H+ + GDP + PAS_chr3_0036_M8_COP_coated  (endoplasmic reticulum)

12855. PAS chr3 0036 M9 ERAD misfold sec Kar2p complex
   7 ATP + 7 H2O + PAS_chr3_0036_M9 => 7 ADP + 7 Phosphate + 7 H+ + PAS_chr3_0036_M9_misf  (endoplasmic reticulum)

12856. PAS chr3 0036 M9 ERAD2B
   PAS_chr3_0036_M9_misf => PAS_chr3_0036_M9_misf_G1  (endoplasmic reticulum)

12857. PAS_chr3_0036_M9_ER demanosylation_s_ERAD3A_sec_Mns1p_complex
   2 H2O + PAS_chr3_0036_M9_misf_G1 => 2 D-Mannose + PAS_chr3_0036_M9_misf_G2  (endoplasmic reticulum)

12858. PAS_chr3_0036_M9_ERNG_FL_NG_Htm1p_Pdi1P complex ER demanosylation
   2 H2O + PAS_chr3_0036_M9_misf_G2 => 2 D-Mannose + PAS_chr3_0036_M9_misf_G3  (endoplasmic reticulum)

12859. PAS chr3 0036 M9 GPImisfoldII
   PAS_chr3_0036_M9_misf_G3 => PAS_chr3_0036_M9_misf_G4  (endoplasmic reticulum)

12860. PAS_chr3_0036_M9_Survaliancecplx formation of misfoled protein_Yos9p_Hrd3p_Hrd1p_Usa1p_Der1p
   PAS_chr3_0036_M9_misf_G4 => PAS_chr3_0036_M9_misf_G5  (endoplasmic reticulum)

12861. PAS chr3 0036 M9 cycle accumulation
   PAS_chr3_0036_M9_misf => PAS_chr3_0036_M9_misf2  (endoplasmic reticulum)

12862. PAS chr3 0036 M9 cycle accumulation sec acc kar2p complex
   70 ATP + 70 H2O + PAS_chr3_0036_M9_misf2 => 70 ADP + 70 Phosphate + 70 H+ + PAS_chr3_0036_M9_misfolding_acc  (endoplasmic reticulum)

12863. PAS_chr3_0039 folding into c
   PAS_chr3_0039_peptide => PAS_chr3_0039_folding  (cytoplasm)

12864. PAS_chr3_0039 Misfolding
   PAS_chr3_0039_folding => PAS_chr3_0039_misfolding  (cytoplasm)

12865. PAS_chr3_0039 Misfolding
   PAS_chr3_0039_misfolding => PAS_chr3_0039_subunit  (cytoplasm)

12866. r_PAS_chr3_0039_subunit_degradation
   487 H2O + 487 ATP + PAS_chr3_0039_subunit => 487 H+ + 487 Phosphate + 8 L-Glutamine + 24 L-Glutamate + 487 ADP + 9 L-Methionine + 32 L-Serine + 34 L-Alanine + 24 L-Aspartate + 32 Glycine + 16 L-Asparagine + 12 L-Arginine + 4 L-Tryptophan + 9 L-Phenylalanine + 23 L-Lysine + 4 L-Tyrosine + 20 L-Threonine + 2 L-Cysteine + 47 L-Leucine + 3 L-Histidine + 27 L-Valine + 23 L-Proline + 23 L-Isoleucine  (cytoplasm)

12867. PAS_chr3_0040_Post_translation_PSTA_sec_RAC_complex
   PAS_chr3_0040_peptide => PAS_chr3_0040_translocate_1  (cytoplasm)

12868. PAS_chr3_0040_Post_translation_PSTA_sec_Ssa1_Ydj1_Snl1_complex
   H2O + ATP + PAS_chr3_0040_translocate_1 => H+ + Phosphate + ADP + PAS_chr3_0040_translocate_2  (cytoplasm)

12869. PAS_chr3_0040_Post_translation_PSTA_sec_SEC61SEC63C_complex
   PAS_chr3_0040_translocate_2 => PAS_chr3_0040_translocate_3  (cytoplasm)

12870. PAS_chr3_0052 folding into c
   PAS_chr3_0052_peptide => PAS_chr3_0052_folding  (cytoplasm)

12871. PAS_chr3_0052 Misfolding
   PAS_chr3_0052_folding => PAS_chr3_0052_misfolding  (cytoplasm)

12872. PAS_chr3_0052 Misfolding
   PAS_chr3_0052_misfolding => PAS_chr3_0052_subunit  (cytoplasm)

12873. r_PAS_chr3_0052_subunit_degradation
   416 H2O + 416 ATP + PAS_chr3_0052_subunit => 416 H+ + 416 Phosphate + 10 L-Glutamine + 13 L-Glutamate + 416 ADP + 7 L-Methionine + 15 L-Serine + 10 L-Alanine + 25 L-Aspartate + 18 Glycine + 30 L-Asparagine + 7 L-Arginine + L-Tryptophan + 20 L-Phenylalanine + 18 L-Lysine + 15 L-Tyrosine + 22 L-Threonine + 4 L-Cysteine + 36 L-Leucine + 8 L-Histidine + 24 L-Valine + 15 L-Proline + 23 L-Isoleucine  (cytoplasm)

12874. PAS_chr3_0053_Post_translation_PSTA_sec_RAC_complex
   PAS_chr3_0053_peptide => PAS_chr3_0053_translocate_1  (cytoplasm)

12875. PAS_chr3_0053_Post_translation_PSTA_sec_Ssa1_Ydj1_Snl1_complex
   H2O + ATP + PAS_chr3_0053_translocate_1 => H+ + Phosphate + ADP + PAS_chr3_0053_translocate_2  (cytoplasm)

12876. PAS_chr3_0053_Post_translation_PSTA_sec_SEC61SEC63C_complex
   PAS_chr3_0053_translocate_2 => PAS_chr3_0053_translocate_3  (cytoplasm)

12877. PAS_chr3_0053_OG_EROG_Pmt2p_Pmt5p_Pmt1p_Pmt6p_Pmt4p_complex ER O-glycosylation
   Dolichyl phosphate D-mannose + PAS_chr3_0053 => Dolichyl phosphate + PAS_chr3_0053_OG_M1  (endoplasmic reticulum)

12878. PAS_chr3_0053_OG_M1_ERNG_NG_OSTC_complex ER N-glycosylation
   (Glc)3(GlcNAc)2(Man)9(PP-Dol)1 + PAS_chr3_0053_OG_M1 => Dolichyl phosphate + PAS_chr3_0053_OG_M1_G3M9  (endoplasmic reticulum)

12879. PAS_chr3_0053_OG_M1_ERNG_FLI_NG_Cwh41p_complex ER Glycan trimming I
   H2O + PAS_chr3_0053_OG_M1_G3M9 => D-Glucose + PAS_chr3_0053_OG_M1_G2M9  (endoplasmic reticulum)

12880. PAS_chr3_0053_OG_M1_ERNG_FLII_NG_Rot2p_complex ER Glycan trimming II
   H2O + PAS_chr3_0053_OG_M1_G2M9 => D-Glucose + PAS_chr3_0053_OG_M1_G1M9  (endoplasmic reticulum)

12881. PAS_chr3_0053_OG_M1_ERNG_FLIII_NG_Rot2p_complex ER Glycan trimming III
   H2O + PAS_chr3_0053_OG_M1_G1M9 => D-Glucose + PAS_chr3_0053_OG_M1_M9  (endoplasmic reticulum)

12882. PAS_chr3_0053_OG_M1_ERNG_FLIV_NG_Mns1p_complex ER demanosylation I
   H2O + PAS_chr3_0053_OG_M1_M9 => D-Mannose + PAS_chr3_0053_OG_M1_M8  (endoplasmic reticulum)

12883. PAS_chr3_0053_OG_M1_M8_s_COPII_normal_ERGL1A_sec_Sec12p_Sar1p_Sec23p_Sec24p_Erv29p_Bet1p_Bos1p_complex Pre budding complex forming for soluble proteins
   H2O + GTP + PAS_chr3_0053_OG_M1_M8 => Phosphate + H+ + GDP + PAS_chr3_0053_OG_M1_M8_COP_coated  (endoplasmic reticulum)

12884. PAS_chr3_0053_OG_M1_M8_s_COPII_normal_ERGL1A_sec_Sec12p_Sar1p_Shl23p_Lst1p_Erv29p_Bet1p_Bos1p_complex Pre budding complex forming for soluble proteins
   H2O + GTP + PAS_chr3_0053_OG_M1_M8 => Phosphate + H+ + GDP + PAS_chr3_0053_OG_M1_M8_COP_coated  (endoplasmic reticulum)

12885. PAS chr3 0053 OG M1 M9 ERAD misfold sec Kar2p complex
   8 ATP + 8 H2O + PAS_chr3_0053_OG_M1_M9 => 8 ADP + 8 Phosphate + 8 H+ + PAS_chr3_0053_OG_M1_M9_misf  (endoplasmic reticulum)

12886. PAS chr3 0053 OG M1 M9 ERAD2B
   PAS_chr3_0053_OG_M1_M9_misf => PAS_chr3_0053_OG_M1_M9_misf_G1  (endoplasmic reticulum)

12887. PAS_chr3_0053_OG_M1_M9_ER demanosylation_s_ERAD3A_sec_Mns1p_complex
   H2O + PAS_chr3_0053_OG_M1_M9_misf_G1 => D-Mannose + PAS_chr3_0053_OG_M1_M9_misf_G2  (endoplasmic reticulum)

12888. PAS_chr3_0053_OG_M1_M9_ERNG_FL_NG_Htm1p_Pdi1P complex ER demanosylation
   H2O + PAS_chr3_0053_OG_M1_M9_misf_G2 => D-Mannose + PAS_chr3_0053_OG_M1_M9_misf_G3  (endoplasmic reticulum)

12889. PAS chr3 0053 OG M1 M9 GPImisfoldII
   PAS_chr3_0053_OG_M1_M9_misf_G3 => PAS_chr3_0053_OG_M1_M9_misf_G4  (endoplasmic reticulum)

12890. PAS_chr3_0053_OG_M1_M9_Survaliancecplx formation of misfoled protein_Yos9p_Hrd3p_Hrd1p_Usa1p_Der1p
   PAS_chr3_0053_OG_M1_M9_misf_G4 => PAS_chr3_0053_OG_M1_M9_misf_G5  (endoplasmic reticulum)

12891. PAS chr3 0053 OG M1 M9 cycle accumulation
   PAS_chr3_0053_OG_M1_M9_misf => PAS_chr3_0053_OG_M1_M9_misf2  (endoplasmic reticulum)

12892. PAS chr3 0053 OG M1 M9 cycle accumulation sec acc kar2p complex
   80 ATP + 80 H2O + PAS_chr3_0053_OG_M1_M9_misf2 => 80 ADP + 80 Phosphate + 80 H+ + PAS_chr3_0053_OG_M1_M9_misfolding_acc  (endoplasmic reticulum)

12893. PAS_chr3_0062 folding into c
   PAS_chr3_0062_peptide => PAS_chr3_0062_folding  (cytoplasm)

12894. PAS_chr3_0062 Misfolding
   PAS_chr3_0062_folding => PAS_chr3_0062_misfolding  (cytoplasm)

12895. PAS_chr3_0062 Misfolding
   PAS_chr3_0062_misfolding => PAS_chr3_0062_subunit  (cytoplasm)

12896. r_PAS_chr3_0062_subunit_degradation
   416 H2O + 416 ATP + PAS_chr3_0062_subunit => 416 H+ + 416 Phosphate + 5 L-Glutamine + 15 L-Glutamate + 416 ADP + 9 L-Methionine + 20 L-Serine + 34 L-Alanine + 25 L-Aspartate + 16 Glycine + 19 L-Asparagine + 19 L-Arginine + 8 L-Phenylalanine + 18 L-Lysine + 5 L-Tyrosine + 19 L-Threonine + 6 L-Cysteine + 29 L-Leucine + 6 L-Histidine + 24 L-Valine + 10 L-Proline + 34 L-Isoleucine  (cytoplasm)

12897. PAS_chr3_0072_Post_translation_PSTA_sec_RAC_complex
   PAS_chr3_0072_peptide => PAS_chr3_0072_translocate_1  (cytoplasm)

12898. PAS_chr3_0072_Post_translation_PSTA_sec_Ssa1_Ydj1_Snl1_complex
   H2O + ATP + PAS_chr3_0072_translocate_1 => H+ + Phosphate + ADP + PAS_chr3_0072_translocate_2  (cytoplasm)

12899. PAS_chr3_0072_Post_translation_PSTA_sec_SEC61SEC63C_complex
   PAS_chr3_0072_translocate_2 => PAS_chr3_0072_translocate_3  (cytoplasm)

12900. PAS_chr3_0073_Post_translation_PSTA_sec_RAC_complex
   PAS_chr3_0073_peptide => PAS_chr3_0073_translocate_1  (cytoplasm)

12901. PAS_chr3_0073_Post_translation_PSTA_sec_Ssa1_Ydj1_Snl1_complex
   H2O + ATP + PAS_chr3_0073_translocate_1 => H+ + Phosphate + ADP + PAS_chr3_0073_translocate_2  (cytoplasm)

12902. PAS_chr3_0073_Post_translation_PSTA_sec_SEC61SEC63C_complex
   PAS_chr3_0073_translocate_2 => PAS_chr3_0073_translocate_3  (cytoplasm)

12903. PAS_chr3_0073_OG_EROG_Pmt2p_Pmt5p_Pmt1p_Pmt6p_Pmt4p_complex ER O-glycosylation
   Dolichyl phosphate D-mannose + PAS_chr3_0073 => Dolichyl phosphate + PAS_chr3_0073_OG_M1  (endoplasmic reticulum)

12904. PAS chr3 0073 OG M1 ERAD misfold sec Kar2p complex
   18 ATP + 18 H2O + PAS_chr3_0073_OG_M1 => 18 ADP + 18 Phosphate + 18 H+ + PAS_chr3_0073_OG_M1_misf  (endoplasmic reticulum)

12905. PAS chr3 0073 OG M1 ERAD2B
   PAS_chr3_0073_OG_M1_misf => PAS_chr3_0073_OG_M1_misf_G1  (endoplasmic reticulum)

12906. PAS_chr3_0073_OG_M1_ER no real function3
   PAS_chr3_0073_OG_M1_misf_G1 => PAS_chr3_0073_OG_M1_misf_G2  (endoplasmic reticulum)

12907. PAS_chr3_0073_OG_M1_ER no real function4
   PAS_chr3_0073_OG_M1_misf_G2 => PAS_chr3_0073_OG_M1_misf_G3  (endoplasmic reticulum)

12908. PAS chr3 0073 OG M1 GPImisfoldII
   PAS_chr3_0073_OG_M1_misf_G3 => PAS_chr3_0073_OG_M1_misf_G4  (endoplasmic reticulum)

12909. PAS chr3 0073 OG M1 sec Ubc6p Ubc7p Hrd1p Hrd3p Der1p complex
   PAS_chr3_0073_OG_M1_misf_G4 => PAS_chr3_0073_OG_M1_misf_G5  (endoplasmic reticulum)

12910. PAS chr3 0073 OG M1 ERADM2 sec Ubc6p Ubc7p Doa10p complex
   PAS_chr3_0073_OG_M1_misf_G4 => PAS_chr3_0073_OG_M1_misf_G5  (endoplasmic reticulum)

12911. PAS chr3 0073 OG M1 cycle accumulation
   PAS_chr3_0073_OG_M1_misf => PAS_chr3_0073_OG_M1_misf2  (endoplasmic reticulum)

12912. PAS chr3 0073 OG M1 cycle accumulation sec acc kar2p complex
   180 ATP + 180 H2O + PAS_chr3_0073_OG_M1_misf2 => 180 ADP + 180 Phosphate + 180 H+ + PAS_chr3_0073_OG_M1_misfolding_acc  (endoplasmic reticulum)

12913. PAS_chr3_0073_OG_M1_COPII_TransM_ERGL1B_sec_Sec12p_Sar1p_Sec23p_Sec24p_Bet1p_Bos1p_complex Pre budding complex forming for soluble proteins
   H2O + GTP + PAS_chr3_0073_OG_M1 => Phosphate + H+ + GDP + PAS_chr3_0073_OG_M1_COP_coated  (endoplasmic reticulum)

12914. PAS_chr3_0073_OG_M1_COPII_TransM_ERGL1B_sec_Sec12p_Sar1p_Shl23p_Lst1p_Bet1p_Bos1p_complex Pre budding complex forming for soluble proteins
   H2O + GTP + PAS_chr3_0073_OG_M1 => Phosphate + H+ + GDP + PAS_chr3_0073_OG_M1_COP_coated  (endoplasmic reticulum)

12915. PAS_chr3_0082 folding into c
   PAS_chr3_0082_peptide => PAS_chr3_0082_folding  (cytoplasm)

12916. PAS_chr3_0082 Misfolding
   PAS_chr3_0082_folding => PAS_chr3_0082_misfolding  (cytoplasm)

12917. PAS_chr3_0082 Misfolding
   PAS_chr3_0082_misfolding => PAS_chr3_0082_subunit  (cytoplasm)

12918. r_PAS_chr3_0082_subunit_degradation
   566 H2O + 566 ATP + PAS_chr3_0082_subunit => 566 H+ + 566 Phosphate + 11 L-Glutamine + 26 L-Glutamate + 566 ADP + 4 L-Methionine + 29 L-Serine + 56 L-Alanine + 29 L-Aspartate + 38 Glycine + 19 L-Asparagine + 12 L-Arginine + 5 L-Tryptophan + 13 L-Phenylalanine + 34 L-Lysine + 14 L-Tyrosine + 21 L-Threonine + 37 L-Leucine + 7 L-Histidine + 31 L-Valine + 19 L-Proline + 32 L-Isoleucine  (cytoplasm)

12919. PAS_chr3_0085 folding into c
   PAS_chr3_0085_peptide => PAS_chr3_0085_folding  (cytoplasm)

12920. PAS_chr3_0085 Misfolding
   PAS_chr3_0085_folding => PAS_chr3_0085_misfolding  (cytoplasm)

12921. PAS_chr3_0085 Misfolding
   PAS_chr3_0085_misfolding => PAS_chr3_0085_subunit  (cytoplasm)

12922. r_PAS_chr3_0085_subunit_degradation
   731 H2O + 731 ATP + PAS_chr3_0085_subunit => 731 H+ + 731 Phosphate + 14 L-Glutamine + 42 L-Glutamate + 731 ADP + 18 L-Methionine + 37 L-Serine + 51 L-Alanine + 25 L-Aspartate + 42 Glycine + 22 L-Asparagine + 22 L-Arginine + L-Tryptophan + 18 L-Phenylalanine + 38 L-Lysine + 15 L-Tyrosine + 33 L-Threonine + 5 L-Cysteine + 53 L-Leucine + 17 L-Histidine + 43 L-Valine + 25 L-Proline + 43 L-Isoleucine  (cytoplasm)

12923. PAS_chr3_0095 folding into c
   PAS_chr3_0095_peptide => PAS_chr3_0095_folding  (cytoplasm)

12924. PAS_chr3_0095 Misfolding
   PAS_chr3_0095_folding => PAS_chr3_0095_misfolding  (cytoplasm)

12925. PAS_chr3_0095 Misfolding
   PAS_chr3_0095_misfolding => PAS_chr3_0095_subunit  (cytoplasm)

12926. r_PAS_chr3_0095_subunit_degradation
   787 H2O + 787 ATP + PAS_chr3_0095_subunit => 787 H+ + 787 Phosphate + 25 L-Glutamine + 34 L-Glutamate + 787 ADP + 18 L-Methionine + 48 L-Serine + 32 L-Alanine + 34 L-Aspartate + 41 Glycine + 38 L-Asparagine + 18 L-Arginine + 5 L-Tryptophan + 28 L-Phenylalanine + 29 L-Lysine + 27 L-Tyrosine + 33 L-Threonine + 6 L-Cysteine + 54 L-Leucine + 19 L-Histidine + 45 L-Valine + 25 L-Proline + 48 L-Isoleucine  (cytoplasm)

12927. PAS_chr3_0099_Post_translation_PSTA_sec_RAC_complex
   PAS_chr3_0099_peptide => PAS_chr3_0099_translocate_1  (cytoplasm)

12928. PAS_chr3_0099_Post_translation_PSTA_sec_Ssa1_Ydj1_Snl1_complex
   H2O + ATP + PAS_chr3_0099_translocate_1 => H+ + Phosphate + ADP + PAS_chr3_0099_translocate_2  (cytoplasm)

12929. PAS_chr3_0099_Post_translation_PSTA_sec_SEC61SEC63C_complex
   PAS_chr3_0099_translocate_2 => PAS_chr3_0099_translocate_3  (cytoplasm)

12930. PAS_chr3_0099_OG_EROG_Pmt2p_Pmt5p_Pmt1p_Pmt6p_Pmt4p_complex ER O-glycosylation
   2 Dolichyl phosphate D-mannose + PAS_chr3_0099 => 2 Dolichyl phosphate + PAS_chr3_0099_OG_M1  (endoplasmic reticulum)

12931. PAS chr3 0099 OG M1 ERAD misfold sec Kar2p complex
   10 ATP + 10 H2O + PAS_chr3_0099_OG_M1 => 10 ADP + 10 Phosphate + 10 H+ + PAS_chr3_0099_OG_M1_misf  (endoplasmic reticulum)

12932. PAS chr3 0099 OG M1 ERAD2B
   PAS_chr3_0099_OG_M1_misf => PAS_chr3_0099_OG_M1_misf_G1  (endoplasmic reticulum)

12933. PAS_chr3_0099_OG_M1_ER no real function3
   PAS_chr3_0099_OG_M1_misf_G1 => PAS_chr3_0099_OG_M1_misf_G2  (endoplasmic reticulum)

12934. PAS_chr3_0099_OG_M1_ER no real function4
   PAS_chr3_0099_OG_M1_misf_G2 => PAS_chr3_0099_OG_M1_misf_G3  (endoplasmic reticulum)

12935. PAS chr3 0099 OG M1 GPImisfoldII
   PAS_chr3_0099_OG_M1_misf_G3 => PAS_chr3_0099_OG_M1_misf_G4  (endoplasmic reticulum)

12936. PAS_chr3_0099_OG_M1_Survaliancecplx formation of misfoled protein_Yos9p_Hrd3p_Hrd1p_Usa1p_Der1p
   PAS_chr3_0099_OG_M1_misf_G4 => PAS_chr3_0099_OG_M1_misf_G5  (endoplasmic reticulum)

12937. PAS chr3 0099 OG M1 cycle accumulation
   PAS_chr3_0099_OG_M1_misf => PAS_chr3_0099_OG_M1_misf2  (endoplasmic reticulum)

12938. PAS chr3 0099 OG M1 cycle accumulation sec acc kar2p complex
   100 ATP + 100 H2O + PAS_chr3_0099_OG_M1_misf2 => 100 ADP + 100 Phosphate + 100 H+ + PAS_chr3_0099_OG_M1_misfolding_acc  (endoplasmic reticulum)

12939. PAS_chr3_0099_OG_M1_COPII_TransM_ERGL1B_sec_Sec12p_Sar1p_Sec23p_Sec24p_Bet1p_Bos1p_complex Pre budding complex forming for soluble proteins
   H2O + GTP + PAS_chr3_0099_OG_M1 => Phosphate + H+ + GDP + PAS_chr3_0099_OG_M1_COP_coated  (endoplasmic reticulum)

12940. PAS_chr3_0099_OG_M1_COPII_TransM_ERGL1B_sec_Sec12p_Sar1p_Shl23p_Lst1p_Bet1p_Bos1p_complex Pre budding complex forming for soluble proteins
   H2O + GTP + PAS_chr3_0099_OG_M1 => Phosphate + H+ + GDP + PAS_chr3_0099_OG_M1_COP_coated  (endoplasmic reticulum)

12941. PAS_chr3_0107_Post_translation_PSTA_sec_RAC_complex
   PAS_chr3_0107_peptide => PAS_chr3_0107_translocate_1  (cytoplasm)

12942. PAS_chr3_0107_Post_translation_PSTA_sec_Ssa1_Ydj1_Snl1_complex
   H2O + ATP + PAS_chr3_0107_translocate_1 => H+ + Phosphate + ADP + PAS_chr3_0107_translocate_2  (cytoplasm)

12943. PAS_chr3_0107_Post_translation_PSTA_sec_SEC61SEC63C_complex
   PAS_chr3_0107_translocate_2 => PAS_chr3_0107_translocate_3  (cytoplasm)

12944. PAS_chr3_0107_OG_EROG_Pmt2p_Pmt5p_Pmt1p_Pmt6p_Pmt4p_complex ER O-glycosylation
   Dolichyl phosphate D-mannose + PAS_chr3_0107 => Dolichyl phosphate + PAS_chr3_0107_OG_M1  (endoplasmic reticulum)

12945. PAS chr3 0107 OG M1 ERAD misfold sec Kar2p complex
   12 ATP + 12 H2O + PAS_chr3_0107_OG_M1 => 12 ADP + 12 Phosphate + 12 H+ + PAS_chr3_0107_OG_M1_misf  (endoplasmic reticulum)

12946. PAS chr3 0107 OG M1 ERAD2B
   PAS_chr3_0107_OG_M1_misf => PAS_chr3_0107_OG_M1_misf_G1  (endoplasmic reticulum)

12947. PAS_chr3_0107_OG_M1_ER no real function3
   PAS_chr3_0107_OG_M1_misf_G1 => PAS_chr3_0107_OG_M1_misf_G2  (endoplasmic reticulum)

12948. PAS_chr3_0107_OG_M1_ER no real function4
   PAS_chr3_0107_OG_M1_misf_G2 => PAS_chr3_0107_OG_M1_misf_G3  (endoplasmic reticulum)

12949. PAS chr3 0107 OG M1 GPImisfoldII
   PAS_chr3_0107_OG_M1_misf_G3 => PAS_chr3_0107_OG_M1_misf_G4  (endoplasmic reticulum)

12950. PAS chr3 0107 OG M1 sec Ubc6p Ubc7p Hrd1p Hrd3p Der1p complex
   PAS_chr3_0107_OG_M1_misf_G4 => PAS_chr3_0107_OG_M1_misf_G5  (endoplasmic reticulum)

12951. PAS chr3 0107 OG M1 ERADM2 sec Ubc6p Ubc7p Doa10p complex
   PAS_chr3_0107_OG_M1_misf_G4 => PAS_chr3_0107_OG_M1_misf_G5  (endoplasmic reticulum)

12952. PAS chr3 0107 OG M1 cycle accumulation
   PAS_chr3_0107_OG_M1_misf => PAS_chr3_0107_OG_M1_misf2  (endoplasmic reticulum)

12953. PAS chr3 0107 OG M1 cycle accumulation sec acc kar2p complex
   120 ATP + 120 H2O + PAS_chr3_0107_OG_M1_misf2 => 120 ADP + 120 Phosphate + 120 H+ + PAS_chr3_0107_OG_M1_misfolding_acc  (endoplasmic reticulum)

12954. PAS_chr3_0107_OG_M1_COPII_TransM_ERGL1B_sec_Sec12p_Sar1p_Sec23p_Sec24p_Bet1p_Bos1p_complex Pre budding complex forming for soluble proteins
   H2O + GTP + PAS_chr3_0107_OG_M1 => Phosphate + H+ + GDP + PAS_chr3_0107_OG_M1_COP_coated  (endoplasmic reticulum)

12955. PAS_chr3_0107_OG_M1_COPII_TransM_ERGL1B_sec_Sec12p_Sar1p_Shl23p_Lst1p_Bet1p_Bos1p_complex Pre budding complex forming for soluble proteins
   H2O + GTP + PAS_chr3_0107_OG_M1 => Phosphate + H+ + GDP + PAS_chr3_0107_OG_M1_COP_coated  (endoplasmic reticulum)

12956. PAS_chr3_0124_Post_translation_PSTA_sec_RAC_complex
   PAS_chr3_0124_peptide => PAS_chr3_0124_translocate_1  (cytoplasm)

12957. PAS_chr3_0124_Post_translation_PSTA_sec_Ssa1_Ydj1_Snl1_complex
   H2O + ATP + PAS_chr3_0124_translocate_1 => H+ + Phosphate + ADP + PAS_chr3_0124_translocate_2  (cytoplasm)

12958. PAS_chr3_0124_Post_translation_PSTA_sec_SEC61SEC63C_complex
   PAS_chr3_0124_translocate_2 => PAS_chr3_0124_translocate_3  (cytoplasm)

12959. PAS_chr3_0124_OG_EROG_Pmt2p_Pmt5p_Pmt1p_Pmt6p_Pmt4p_complex ER O-glycosylation
   Dolichyl phosphate D-mannose + PAS_chr3_0124 => Dolichyl phosphate + PAS_chr3_0124_OG_M1  (endoplasmic reticulum)

12960. PAS_chr3_0124_OG_M1_ERNG_NG_OSTC_complex ER N-glycosylation
   2 (Glc)3(GlcNAc)2(Man)9(PP-Dol)1 + PAS_chr3_0124_OG_M1 => 2 Dolichyl phosphate + PAS_chr3_0124_OG_M1_G3M9  (endoplasmic reticulum)

12961. PAS_chr3_0124_OG_M1_ERNG_FLI_NG_Cwh41p_complex ER Glycan trimming I
   2 H2O + PAS_chr3_0124_OG_M1_G3M9 => 2 D-Glucose + PAS_chr3_0124_OG_M1_G2M9  (endoplasmic reticulum)

12962. PAS_chr3_0124_OG_M1_ERNG_FLII_NG_Rot2p_complex ER Glycan trimming II
   2 H2O + PAS_chr3_0124_OG_M1_G2M9 => 2 D-Glucose + PAS_chr3_0124_OG_M1_G1M9  (endoplasmic reticulum)

12963. PAS_chr3_0124_OG_M1_ERNG_FLIII_NG_Rot2p_complex ER Glycan trimming III
   2 H2O + PAS_chr3_0124_OG_M1_G1M9 => 2 D-Glucose + PAS_chr3_0124_OG_M1_M9  (endoplasmic reticulum)

12964. PAS_chr3_0124_OG_M1_ERNG_FLIV_NG_Mns1p_complex ER demanosylation I
   2 H2O + PAS_chr3_0124_OG_M1_M9 => 2 D-Mannose + PAS_chr3_0124_OG_M1_M8  (endoplasmic reticulum)

12965. PAS_chr3_0124_OG_M1_M8_COPII_TransM_ERGL1B_sec_Sec12p_Sar1p_Sec23p_Sec24p_Bet1p_Bos1p_complex Pre budding complex forming for soluble proteins
   H2O + GTP + PAS_chr3_0124_OG_M1_M8 => Phosphate + H+ + GDP + PAS_chr3_0124_OG_M1_M8_COP_coated  (endoplasmic reticulum)

12966. PAS_chr3_0124_OG_M1_M8_COPII_TransM_ERGL1B_sec_Sec12p_Sar1p_Shl23p_Lst1p_Bet1p_Bos1p_complex Pre budding complex forming for soluble proteins
   H2O + GTP + PAS_chr3_0124_OG_M1_M8 => Phosphate + H+ + GDP + PAS_chr3_0124_OG_M1_M8_COP_coated  (endoplasmic reticulum)

12967. PAS chr3 0124 OG M1 M9 ERAD misfold sec Kar2p complex
   12 ATP + 12 H2O + PAS_chr3_0124_OG_M1_M9 => 12 ADP + 12 Phosphate + 12 H+ + PAS_chr3_0124_OG_M1_M9_misf  (endoplasmic reticulum)

12968. PAS chr3 0124 OG M1 M9 ERAD2B
   PAS_chr3_0124_OG_M1_M9_misf => PAS_chr3_0124_OG_M1_M9_misf_G1  (endoplasmic reticulum)

12969. PAS_chr3_0124_OG_M1_M9_ER demanosylation_s_ERAD3A_sec_Mns1p_complex
   2 H2O + PAS_chr3_0124_OG_M1_M9_misf_G1 => 2 D-Mannose + PAS_chr3_0124_OG_M1_M9_misf_G2  (endoplasmic reticulum)

12970. PAS_chr3_0124_OG_M1_M9_ERNG_FL_NG_Htm1p_Pdi1P complex ER demanosylation
   2 H2O + PAS_chr3_0124_OG_M1_M9_misf_G2 => 2 D-Mannose + PAS_chr3_0124_OG_M1_M9_misf_G3  (endoplasmic reticulum)

12971. PAS chr3 0124 OG M1 M9 GPImisfoldII
   PAS_chr3_0124_OG_M1_M9_misf_G3 => PAS_chr3_0124_OG_M1_M9_misf_G4  (endoplasmic reticulum)

12972. PAS chr3 0124 OG M1 M9 sec Ubc6p Ubc7p Hrd1p Hrd3p Der1p complex
   PAS_chr3_0124_OG_M1_M9_misf_G4 => PAS_chr3_0124_OG_M1_M9_misf_G5  (endoplasmic reticulum)

12973. PAS chr3 0124 OG M1 M9 ERADM2 sec Ubc6p Ubc7p Doa10p complex
   PAS_chr3_0124_OG_M1_M9_misf_G4 => PAS_chr3_0124_OG_M1_M9_misf_G5  (endoplasmic reticulum)

12974. PAS chr3 0124 OG M1 M9 cycle accumulation
   PAS_chr3_0124_OG_M1_M9_misf => PAS_chr3_0124_OG_M1_M9_misf2  (endoplasmic reticulum)

12975. PAS chr3 0124 OG M1 M9 cycle accumulation sec acc kar2p complex
   120 ATP + 120 H2O + PAS_chr3_0124_OG_M1_M9_misf2 => 120 ADP + 120 Phosphate + 120 H+ + PAS_chr3_0124_OG_M1_M9_misfolding_acc  (endoplasmic reticulum)

12976. PAS_chr3_0144 folding into c
   PAS_chr3_0144_peptide => PAS_chr3_0144_folding  (cytoplasm)

12977. PAS_chr3_0144 Misfolding
   PAS_chr3_0144_folding => PAS_chr3_0144_misfolding  (cytoplasm)

12978. PAS_chr3_0144 Misfolding
   PAS_chr3_0144_misfolding => PAS_chr3_0144_subunit  (cytoplasm)

12979. r_PAS_chr3_0144_subunit_degradation
   765 H2O + 765 ATP + PAS_chr3_0144_subunit => 765 H+ + 765 Phosphate + 26 L-Glutamine + 40 L-Glutamate + 765 ADP + 13 L-Methionine + 31 L-Serine + 43 L-Alanine + 36 L-Aspartate + 29 Glycine + 32 L-Asparagine + 26 L-Arginine + 4 L-Tryptophan + 27 L-Phenylalanine + 39 L-Lysine + 17 L-Tyrosine + 41 L-Threonine + 9 L-Cysteine + 59 L-Leucine + 8 L-Histidine + 35 L-Valine + 32 L-Proline + 43 L-Isoleucine  (cytoplasm)

12980. PAS_chr3_0156 folding into c
   PAS_chr3_0156_peptide => PAS_chr3_0156_folding  (cytoplasm)

12981. PAS_chr3_0156 Misfolding
   PAS_chr3_0156_folding => PAS_chr3_0156_misfolding  (cytoplasm)

12982. PAS_chr3_0156 Misfolding
   PAS_chr3_0156_misfolding => PAS_chr3_0156_subunit  (cytoplasm)

12983. r_PAS_chr3_0156_subunit_degradation
   315 H2O + 315 ATP + PAS_chr3_0156_subunit => 315 H+ + 315 Phosphate + 7 L-Glutamine + 12 L-Glutamate + 315 ADP + 5 L-Methionine + 17 L-Serine + 16 L-Alanine + 13 L-Aspartate + 17 Glycine + 7 L-Asparagine + 11 L-Arginine + 3 L-Tryptophan + 7 L-Phenylalanine + 15 L-Lysine + 4 L-Tyrosine + 13 L-Threonine + 2 L-Cysteine + 29 L-Leucine + 6 L-Histidine + 23 L-Valine + 15 L-Proline + 22 L-Isoleucine  (cytoplasm)

12984. PAS_chr3_0165 folding into c
   PAS_chr3_0165_peptide => PAS_chr3_0165_folding  (cytoplasm)

12985. PAS_chr3_0165 Misfolding
   PAS_chr3_0165_folding => PAS_chr3_0165_misfolding  (cytoplasm)

12986. PAS_chr3_0165 Misfolding
   PAS_chr3_0165_misfolding => PAS_chr3_0165_subunit  (cytoplasm)

12987. r_PAS_chr3_0165_subunit_degradation
   529 H2O + 529 ATP + PAS_chr3_0165_subunit => 529 H+ + 529 Phosphate + 21 L-Glutamine + 22 L-Glutamate + 529 ADP + 10 L-Methionine + 29 L-Serine + 24 L-Alanine + 36 L-Aspartate + 22 Glycine + 7 L-Asparagine + 13 L-Arginine + 2 L-Tryptophan + 34 L-Phenylalanine + 37 L-Lysine + 11 L-Tyrosine + 27 L-Threonine + 3 L-Cysteine + 28 L-Leucine + 11 L-Histidine + 24 L-Valine + 21 L-Proline + 26 L-Isoleucine  (cytoplasm)

12988. PAS_chr3_0166 folding into c
   PAS_chr3_0166_peptide => PAS_chr3_0166_folding  (cytoplasm)

12989. PAS_chr3_0166 Misfolding
   PAS_chr3_0166_folding => PAS_chr3_0166_misfolding  (cytoplasm)